# Cardiolipin Biosynthesis CL(18:1(9Z)/18:4(6Z,9Z,12Z,15Z)/20:5(5Z,8Z,11Z,14Z,17Z)/22:5(4Z,7Z,10Z,13Z,16Z)) (SMP0215096, PW216789)

Organism: Homo sapiens
Category: Metabolite Pathway / Metabolic

## Description
Cardiolipin (CL) is an important component of the inner mitochondrial membrane where it constitutes about 20% of the total lipid composition. It is essential for the optimal function of numerous enzymes that are involved in mitochondrial energy metabolism (Wikipedia). Cardiolipin biosynthesis occurs mainly in the mitochondria, but there also exists an alternative synthesis route for CDP-diacylglycerol that takes place in the endoplasmic reticulum. This second route may supplement this pathway. All membrane-localized enzymes are coloured dark green in the image. First, dihydroxyacetone phosphate (or glycerone phosphate) from glycolysis is used by the cytosolic enzyme glycerol-3-phosphate dehydrogenase [NAD(+)] to synthesize sn-glycerol 3-phosphate. Second, the mitochondrial outer membrane enzyme glycerol-3-phosphate acyltransferase esterifies an acyl-group to the sn-1 position of sn-glycerol 3-phosphate to form 1-acyl-sn-glycerol 3-phosphate (lysophosphatidic acid or LPA). Third, the enzyme 1-acyl-sn-glycerol-3-phosphate acyltransferase converts LPA into phosphatidic acid (PA or 1,2-diacyl-sn-glycerol 3-phosphate) by esterifying an acyl-group to the sn-2 position of the glycerol backbone. PA is then transferred to the inner mitochondrial membrane to continue cardiolipin synthesis. Fourth, magnesium-dependent phosphatidate cytidylyltransferase catalyzes the conversion of PA into CDP-diacylglycerol. Fifth, CDP-diacylglycerol--glycerol-3-phosphate 3-phosphatidyltransferase synthesizes phosphatidylglycerophosphate (PGP). Sixth, phosphatidylglycerophosphatase and protein-tyrosine phosphatase dephosphorylates PGP to form phosphatidylglycerol (PG). Last, cardiolipin synthase catalyzes the synthesis of cardiolipin by transferring a phosphatidyl group from a second CDP-diacylglycerol to PG. It requires a divalent metal cation cofactor.

## References
PMID 16678169, PMID 21173190, PMID 22409430, PMID 16460752, PMID 24549054, PMID 7772607, PMID 14702039, PMID 17974005